Retinol metabolism in an organism or community that the file does not name
Subsystem of iVnat (biosustain/iVnat), a genome-scale metabolic model of an organism or community that the file does not name. It holds 4 reactions and 14 genes.
The model file names no subsystems; reactions are grouped by the subsystem or pathway that their identifiers have in BiGG, VMH, KEGG or MetaCyc, so a group may be only a fragment of its pathway.

reaction | equation | compartment | EC | gene rule | PMID
Palmitoyl-CoA:retinol O-acyltransferase | Retinol + Palmitoyl_CoA ⇌ CoA + Retinol_palmitate | cytosol_0 | 2.3.1.76 | PN96_RS03410 or PN96_RS22305 or PN96_RS22305_CDS_1 or PN96_RS03410_CDS_1 | -
Acyl-CoA:retinol O-acyltransferase | Retinol + Acyl_CoA ⇌ CoA + Retinyl_ester + H plus | cytosol_0 | 2.3.1.76 | PN96_RS03410_CDS_1 or PN96_RS22305 or PN96_RS22305_CDS_1 or PN96_RS03410 | -
Retinol:NAD+ oxidoreductase | Retinol + NAD ⇌ NADH + H plus + Retinal | cytosol_0 | 1.1.1.1, 1.1.1.105 | PN96_RS04800 or PN96_RS04850_CDS_1 or PN96_RS22700 or PN96_RS04850 or PN96_RS22450 or PN96_RS17945_CDS_1 or PN96_RS07500_CDS_1 or PN96_RS22700_CDS_1 or PN96_RS03235 or PN96_RS22825 | -
Palmitoyl-CoA:retinol O-acyltransferase | 11 cis Retinol + Palmitoyl_CoA ⇌ CoA + 11 cis Retinyl palmitate | cytosol_0 | 2.3.1.76 | PN96_RS22305 or PN96_RS22305_CDS_1 or PN96_RS03410_CDS_1 or PN96_RS03410 | -